One subsystem of EMBL GEMs Leuconostoc gelidum subsp gasicomitatum LMG 18811 type strain LMG 18811, a genome-scale metabolic model of Leuconostoc gelidum subsp gasicomitatum LMG 18811 type strain LMG 18811: 6 reactions and 8 genes.
The model file names no subsystems; reactions are grouped by the subsystem or pathway that their identifiers have in BiGG, VMH, KEGG or MetaCyc, so a group may be only a fragment of its pathway.

reaction | equation | compartment | EC | gene rule | PMID
Glycerate kinase | ATP + (R)-Glycerate => D-Glycerate 2-phosphate + ADP + H+ | cytosol | 2.7.1.31 | - | -
Phosphoglycerate dehydrogenase | 3-Phospho-D-glycerate + NAD+ => 3-Phosphohydroxypyruvate + H+ + NADH | cytosol | 1.1.1.95 | WP_010382875.1 or WP_010383004.1 or WP_010388175.1 or WP_013231729.1 | -
Phosphoserine transaminase | 3-Phosphohydroxypyruvate + L-Glutamate => 2-Oxoglutarate + O-Phospho-L-serine | cytosol | 2.6.1.52 | WP_010384929.1 | -
Phosphoserine phosphatase (L-serine) | H2O + O-Phospho-L-serine => Phosphate + L-Serine | cytosol | 3.1.3.3 | WP_010389394.1 | -
Glycine hydroxymethyltransferase, reversible | L-Serine + 5,6,7,8-Tetrahydrofolate <=> Glycine + H2O + 5,10-Methylenetetrahydrofolate | cytosol | 2.1.2.1 | WP_013231649.1 | -
Glycine C-acetyltransferase | Acetyl-CoA + Glycine <=> L-2-Amino-3-oxobutanoate + CoA | cytosol | 2.3.1.37 | WP_013232047.1 | -

Subsystem: Glycine and Serine Metabolism